. (ModelSEED/MicrobiomeNotebooks): One carbon pool by folate
Organism: Blautia hydrogenotrophica DSM 10507
11 reactions and 12 genes.
The model file names no subsystems; reactions are grouped by the subsystem or pathway that their identifiers have in BiGG, VMH, KEGG or MetaCyc, so a group may be only a fragment of its pathway.

reaction | equation | compartment | EC | gene rule | PMID
rxn00910_c0: 5-methyltetrahydrofolate:NADP+ oxidoreductase | NADP + 5-Methyltetrahydrofolate ⇌ NADPH + H+ + 5-10-Methylenetetrahydrofolate | cytosol | 1.5.1.20 | CIHHOC_01985 | -
rxn00907_c0: 5,10-methylenetetrahydrofolate:NADP+ oxidoreductase | NADP + 5-10-Methylenetetrahydrofolate ⇌ NADPH + 5-10-Methenyltetrahydrofolate | cytosol | 1.5.1.5 | CIHHOC_07765 | -
rxn01211_c0: 5,10-Methenyltetrahydrofolate 5-hydrolase(decyclizing) | H2O + 5-10-Methenyltetrahydrofolate ⇌ H+ + 10-Formyltetrahydrofolate | cytosol | 3.5.4.9 | CIHHOC_07765 | -
rxn01654_c0: 5-Formiminotetrahydrofolate ammonia-lyase (cyclizing) | NH3 + 5-10-Methenyltetrahydrofolate → 2 H+ + 5-Formiminotetrahydrofolate | cytosol | 4.3.1.4 | CIHHOC_07760 | -
rxn03005_c0: rxn03005 | 2 H+ + Tetrahydrofolate + N-Formyl-GAR ⇌ H2O + 5-10-Methenyltetrahydrofolate + GAR | cytosol | 2.1.2.2 | CIHHOC_05600 | -
rxn01652_c0: S-Aminomethyldihydrolipoylprotein:(6S)-tetrahydrofolate aminomethyltransferase (ammonia-forming) | H2O + 5-10-Methenyltetrahydrofolate ⇌ H+ + 5-Formyltetrahydrofolate | cytosol | 2.1.2.10 | CIHHOC_00415 or CIHHOC_04460 or CIHHOC_04950 or CIHHOC_14865 | -
rxn01653_c0: 5-Formyltetrahydrofolate cyclo-ligase (ADP-forming) | ATP + 5-Formyltetrahydrofolate → ADP + Phosphate + 5-10-Methenyltetrahydrofolate | cytosol | 6.3.3.2 | CIHHOC_08070 | -
rxn04954_c0: 5-methyltetrahydrofolate:NAD+ oxidoreductase | NAD + 5-Methyltetrahydrofolate ⇌ NADH + H+ + 5-10-Methylenetetrahydrofolate | cytosol | 1.5.1.20 | CIHHOC_01985 | -
rxn00690_c0: Formate:tetrahydrofolate ligase (ADP-forming) | ATP + Formate + Tetrahydrofolate → ADP + Phosphate + 10-Formyltetrahydrofolate | cytosol | 6.3.4.3 | CIHHOC_07755 or CIHHOC_14260 | -
rxn00686_c0: 5,6,7,8-Tetrahydrofolate:NADP+ oxidoreductase | NADP + Tetrahydrofolate ⇌ NADPH + H+ + Dihydrofolate | cytosol | 1.5.1.3 | CIHHOC_06435 | -
rxn01602_c0: Dihydrofolate:NADP+ oxidoreductase | NADP + Dihydrofolate ⇌ NADPH + H+ + Folate | cytosol | 1.5.1.3 | CIHHOC_06435 | -

Genes: CIHHOC_01985, CIHHOC_07765, CIHHOC_07760, CIHHOC_08070, CIHHOC_07755, CIHHOC_14260, CIHHOC_05600, CIHHOC_00415, CIHHOC_04460, CIHHOC_04950, CIHHOC_14865, CIHHOC_06435